Citrate cycle (TCA cycle) in Clostridiales bacterium UBA4696 (metagenomic species pangenome msp_0596)
Subsystem of Gut microbiome atlas model msp_0596, a genome-scale metabolic model of Clostridiales bacterium UBA4696 (metagenomic species pangenome msp_0596). It holds 9 reactions.
The model file names no subsystems; reactions are grouped by the subsystem or pathway that their identifiers have in BiGG, VMH, KEGG or MetaCyc, so a group may be only a fragment of its pathway.

reaction | equation | compartment | EC | gene rule | PMID
Oxalosuccinate:NADP+ oxidoreductase (decarboxylating) | H+ + Oxalosuccinate => CO2 + 2-Oxoglutarate | cytosol | 1.1.1.42 | - | -
2-oxoglutarate:ferredoxin oxidoreductase (decarboxylating) | CoA + 2-Oxoglutarate + 2 Oxidizedferredoxin => CO2 + 2 H+ + Succinyl-CoA + 2 Reducedferredoxin | cytosol | 1.2.7.3 | - | -
Pyruvate:carbon-dioxide ligase (ADP-forming) | ATP + Pyruvate + H2CO3 <=> ADP + Phosphate + Oxaloacetate + H+ | cytosol | 6.4.1.1 | - | -
Citrate oxaloacetate-lyase ((pro-3S)-CH2COO- -> acetyl-CoA) | H2O + Acetyl-CoA + Oxaloacetate => CoA + H+ + Citrate | cytosol | 2.3.3.1, 2.3.3.3, 4.1.3.7 | - | -
citrate hydro-lyase | Citrate <=> H2O + cis-Aconitate | cytosol | 4.2.1.3, 4.2.1.4 | - | -
isocitrate hydro-lyase | Isocitrate <=> H2O + cis-Aconitate | cytosol | 4.2.1.3 | - | -
(S)-Malate hydro-lyase | L-Malate <=> H2O + Fumarate | cytosol | 4.2.1.2 | - | -
Succinate:ubiquinone oxidoreductase | Succinate + Q <=> Fumarate + QH2 | cytosol | 1.3.5.1 | - | -
Isocitrate:NADP+ oxidoreductase (decarboxylating) | NADPH + H+ + Oxalosuccinate => NADP + Isocitrate | cytosol | 1.1.1.42 | - | -